A KEGG organism pathway
Organism: Burkholderia pseudomallei 1026b (Prokaryotes > Bacteria > Betaproteobacteria > Burkholderia)
Projected from a reference pathway through KEGG orthologs, so not all of it need apply to this organism.
Only part of this genome's gene assignments is listed here.

[Reaction sequence 1]
Step 1: Phosphoenolpyruvate + CO2 => Oxaloacetate. Orthophosphate + Oxaloacetate <=> H2O + Phosphoenolpyruvate + CO2 (R00345, EC 4.1.1.31). Catalysed by phosphoenolpyruvate carboxylase: BP1026B_I2525.
Step 2: Oxaloacetate => (S)-Malate. (S)-Malate + NAD+ <=> Oxaloacetate + NADH + H+ (R00342, EC 1.1.1.37). Catalysed by malate dehydrogenase: mdh (BP1026B_II1843).

[Reaction sequence 2 (genes listed for only part of it)]
Step 1: CO2 + D-Ribulose 1,5-bisphosphate => 3-Phospho-D-glycerate. Reaction R00024.
Step 2: 3-Phospho-D-glycerate => 3-Phospho-D-glyceroyl phosphate. ATP + 3-Phospho-D-glycerate <=> ADP + 3-Phospho-D-glyceroyl phosphate (R01512, EC 2.7.2.3). Catalysed by phosphoglycerate kinase: pgk (BP1026B_I2754).
Step 3: 3-Phospho-D-glyceroyl phosphate => D-Glyceraldehyde 3-phosphate. D-Glyceraldehyde 3-phosphate + Orthophosphate + NAD+ <=> 3-Phospho-D-glyceroyl phosphate + NADH + H+ (R01061, EC 1.2.1.12). Catalysed by glyceraldehyde 3-phosphate dehydrogenase (phosphorylating): gapA (BP1026B_I0357).
Step 4: D-Glyceraldehyde 3-phosphate <=> Glycerone phosphate (R01015, EC 5.3.1.1). Catalysed by triosephosphate isomerase (TIM): tpiA (BP1026B_I2346).
Step 5: D-Glyceraldehyde 3-phosphate + Glycerone phosphate => D-Fructose 1,6-bisphosphate. D-Fructose 1,6-bisphosphate <=> Glycerone phosphate + D-Glyceraldehyde 3-phosphate (R01068, EC 4.1.2.13). Catalysed by fructose-bisphosphate aldolase, class II: cbbA (BP1026B_I2752).
Step 6: D-Fructose 1,6-bisphosphate => D-Fructose 6-phosphate. D-Fructose 1,6-bisphosphate + H2O <=> D-Fructose 6-phosphate + Orthophosphate (R00762, EC 3.1.3.11). Catalysed by fructose-1,6-bisphosphatase I: fbp (BP1026B_I0765).
Step 7: D-Fructose 6-phosphate + D-Glyceraldehyde 3-phosphate <=> D-Erythrose 4-phosphate + D-Xylulose 5-phosphate (R01067, EC 2.2.1.1). Catalysed by transketolase: tktA (BP1026B_I0356), BP1026B_I1167, BP1026B_I1168.
Step 8: D-Erythrose 4-phosphate + Glycerone phosphate => Sedoheptulose 1,7-bisphosphate. Sedoheptulose 1,7-bisphosphate <=> Glycerone phosphate + D-Erythrose 4-phosphate (R01829, EC 4.1.2.13). Catalysed by fructose-bisphosphate aldolase, class II: cbbA.
Step 9: From the product of step 7: D-Erythrose 4-phosphate + D-Fructose 6-phosphate => Sedoheptulose 7-phosphate + D-Glyceraldehyde 3-phosphate. Sedoheptulose 7-phosphate + D-Glyceraldehyde 3-phosphate <=> D-Erythrose 4-phosphate + D-Fructose 6-phosphate (R08575, EC 2.2.1.2). Catalysed by transaldolase: talB (BP1026B_I2442).
Step 10: From the product of step 8: Sedoheptulose 1,7-bisphosphate => Sedoheptulose 7-phosphate. Reaction R01845.
Step 11: Sedoheptulose 7-phosphate + D-Glyceraldehyde 3-phosphate <=> D-Ribose 5-phosphate + D-Xylulose 5-phosphate (R01641, EC 2.2.1.1). Catalysed by transketolase: tktA, BP1026B_I1167, BP1026B_I1168.
Step 12: D-Ribose 5-phosphate <=> D-Ribulose 5-phosphate (R01056, EC 5.3.1.6). Catalysed by ribose 5-phosphate isomerase A: rpiA (BP1026B_I1832); ribose 5-phosphate isomerase B: BP1026B_II0281.
Step 13: From the product of step 11: D-Xylulose 5-phosphate => D-Ribulose 5-phosphate. D-Ribulose 5-phosphate <=> D-Xylulose 5-phosphate (R01529, EC 5.1.3.1). Catalysed by ribulose-phosphate 3-epimerase: BP1026B_I0252.
Step 14: D-Ribulose 5-phosphate => D-Ribulose 1,5-bisphosphate. Reaction R01523.

[Further reactions]
* (S)-Malate <=> Pyruvate + CO2. (S)-Malate + NADP+ <=> Pyruvate + CO2 + NADPH + H+ (R00216, EC 1.1.1.40). Catalysed by malate dehydrogenase (oxaloacetate-decarboxylating)(NADP+): maeB (BP1026B_I0350), BP1026B_I3484.

Name of this pathway: Carbon fixation in photosynthetic organisms - Burkholderia pseudomallei 1026b
KEGG pathway bpz00710
Class: Metabolism > Energy metabolism

[Modules complete in this genome]
* CAM (Crassulacean acid metabolism), dark (M00168)
